One subsystem of Lactobacillus fermentum strain S6 (Tjmoutinho/Lactobacillus), a genome-scale metabolic model of Limosilactobacillus fermentum: 10 reactions and 9 genes.
The model file names no subsystems; reactions are grouped by the subsystem or pathway that their identifiers have in BiGG, VMH, KEGG or MetaCyc, so a group may be only a fragment of its pathway.

- CDPparatose ⇌ CDPtyvelose in the cytosol. CDP-3,6-dideoxy-D-glucose 2-epimerase (EC 5.1.3.10), encoded by 1613_._134_._peg_._1532.
- NADP + UDP-MurNAc ⇌ NADPH + H+ + UDP-N-acetylglucosamine enolpyruvate in the cytosol. UDP-N-acetylmuramate:NADP+ oxidoreductase (EC 1.1.1.158, 1.3.1.98), encoded by 1613_._134_._peg_._314.
- UDP-N-acetylglucosamine + Phosphoenolpyruvate ⇌ Phosphate + UDP-N-acetylglucosamine enolpyruvate in the cytosol. Phosphoenolpyruvate:UDP-N-acetyl-D-glucosamine 1-carboxyvinyl-transferase (EC 2.5.1.7), encoded by 1613_._134_._peg_._1585 or 1613_._134_._peg_._1783.
- Acetyl-CoA + D-Glucosamine1-phosphate → CoA + H+ + N-Acetyl-D-glucosamine1-phosphate in the cytosol. Acetyl-CoA:D-glucosamine-1-phosphate N-acetyltransferase (EC 2.3.1.157), encoded by 1613_._134_._peg_._1791 and 1613_._134_._peg_._1791.
- UTP + N-Acetyl-D-glucosamine1-phosphate ⇌ PPi + UDP-N-acetylglucosamine in the cytosol. UTP:N-acetyl-alpha-D-glucosamine-1-phosphate uridylyltransferase (EC 2.7.7.23), encoded by 1613_._134_._peg_._1791 and 1613_._134_._peg_._1791.
- H2O + UDP-N-acetylglucosamine → UDP + N-Acetyl-D-mannosamine in the cytosol. UDP-N-acetyl-D-glucosamine 2-epimerase (EC 3.2.1.183, 5.1.3.14), encoded by 1613_._134_._peg_._1532.
- UDP-N-acetylglucosamine ⇌ UDP-N-acetyl-D-galactosamine in the cytosol. UDP-N-acetyl-D-glucosamine 4-epimerase (EC 5.1.3.2, 5.1.3.7), encoded by 1613_._134_._peg_._1111 or 1613_._134_._peg_._1722.
- UDP-N-acetylglucosamine ⇌ UDP-N-acetyl-D-mannosamine in the cytosol. UDP-N-acetyl-D-glucosamine 2-epimerase (EC 5.1.3.14), encoded by 1613_._134_._peg_._1532.
- ATP + D-Galacturonate ⇌ ADP + H+ + D-Galacturonate 1-phosphate in the cytosol. ATP:D-galacturonate 1-phosphotransferase (EC 2.7.1.44), encoded by 1613_._134_._peg_._442.
- D-Glucosamine1-phosphate ⇌ D-Glucosamine phosphate in the cytosol. D-Glucosamine 1-phosphate 1,6-phosphomutase (EC 5.4.2.10), encoded by 1613_._134_._peg_._317.

Genes: 1613_._134_._peg_._1532, 1613_._134_._peg_._1111, 1613_._134_._peg_._1722, 1613_._134_._peg_._314, 1613_._134_._peg_._1585, 1613_._134_._peg_._1783, 1613_._134_._peg_._1791, 1613_._134_._peg_._442, 1613_._134_._peg_._317

Subsystem: Amino sugar and nucleotide sugar metabolism